A KEGG organism pathway
Organism: Gallaecimonas kandeliae (Prokaryotes > Bacteria > Enterobacteria > Gallaecimonas) (part 1 of 2)
Projected from a reference pathway through KEGG orthologs, so not all of it need apply to this organism.

Reaction sequence 1
(1) Oxaloacetate + Propanoyl-CoA <=> 2-Methylcitrate. 2-Methylcitrate + CoA <=> Propanoyl-CoA + Oxaloacetate + H2O (R00931, EC 2.3.3.5). Catalysed by 2-methylcitrate synthase: prpC (PVT67_09160).
(2) 2-Methylcitrate <=> 2-Methyl-trans-aconitate. 2-Methylcitrate <=> 2-Methyl-trans-aconitate + H2O (R11263, EC 4.2.1.117). Catalysed by 2-methylcitrate dehydratase (2-methyl-trans-aconitate forming): acnD (PVT67_09155).
(3) 2-Methyl-trans-aconitate <=> (Z)-But-2-ene-1,2,3-tricarboxylate (R11264, EC 5.3.3.-). Catalysed by 2-methylaconitate isomerase: prpF (PVT67_09150).
* Alternative to steps 2-3: 2-Methylcitrate <=> (Z)-But-2-ene-1,2,3-tricarboxylate. 2-Methylcitrate <=> (Z)-But-2-ene-1,2,3-tricarboxylate + H2O (R04424, EC 4.2.1.79). Catalysed by 2-methylcitrate dehydratase: PVT67_09145.
(4) (Z)-But-2-ene-1,2,3-tricarboxylate <=> (2S,3R)-3-Hydroxybutane-1,2,3-tricarboxylate. (2S,3R)-3-Hydroxybutane-1,2,3-tricarboxylate <=> (Z)-But-2-ene-1,2,3-tricarboxylate + H2O (R04425, EC 4.2.1.99). Catalysed by aconitate hydratase 2 / 2-methylisocitrate dehydratase: acnB (PVT67_02390); aconitate hydratase A / 2-methylisocitrate dehydratase: acnA (PVT67_16395).
(5) (2S,3R)-3-Hydroxybutane-1,2,3-tricarboxylate <=> Succinate. (2S,3R)-3-Hydroxybutane-1,2,3-tricarboxylate <=> Pyruvate + Succinate (R00409, EC 4.1.3.30). Catalysed by isocitrate/methylisocitrate lyase: aceA (PVT67_13585); methylisocitrate lyase: prpB (PVT67_09165).
(6) Succinate <=> Fumarate. Quinone + Succinate <=> Hydroquinone + Fumarate (R02164, EC 1.3.5.1). Catalysed by succinate dehydrogenase flavoprotein subunit: sdhA (PVT67_07475); succinate dehydrogenase iron-sulfur subunit: PVT67_07480; succinate dehydrogenase cytochrome b subunit: sdhC (PVT67_07465); succinate dehydrogenase membrane anchor subunit: sdhD (PVT67_07470).
(7) Fumarate <=> (S)-Malate. (S)-Malate <=> Fumarate + H2O (R01082, EC 4.2.1.2). Catalysed by fumarate hydratase, class I: PVT67_07760; fumarate hydratase, class II: PVT67_06120.
(8) (S)-Malate <=> Oxaloacetate. (S)-Malate + NAD+ <=> Oxaloacetate + NADH + H+ (R00342, EC 1.1.1.37). Catalysed by malate dehydrogenase: mdh (PVT67_02420).

Reaction sequence 2
(1) D-Fructose 6-phosphate + D-Glyceraldehyde 3-phosphate <=> D-Erythrose 4-phosphate + D-Xylulose 5-phosphate (R01067, EC 2.2.1.1). Catalysed by transketolase: tkt (PVT67_15945).
(2) D-Erythrose 4-phosphate + D-Fructose 6-phosphate <=> Sedoheptulose 7-phosphate + D-Glyceraldehyde 3-phosphate. Sedoheptulose 7-phosphate + D-Glyceraldehyde 3-phosphate <=> D-Erythrose 4-phosphate + D-Fructose 6-phosphate (R08575, EC 2.2.1.2). Catalysed by transaldolase: tal (PVT67_13700).
(3) Sedoheptulose 7-phosphate + D-Glyceraldehyde 3-phosphate <=> D-Ribose 5-phosphate + D-Xylulose 5-phosphate (R01641, EC 2.2.1.1). Catalysed by transketolase: tkt.
(4) D-Xylulose 5-phosphate <=> D-Ribulose 5-phosphate. D-Ribulose 5-phosphate <=> D-Xylulose 5-phosphate (R01529, EC 5.1.3.1). Catalysed by ribulose-phosphate 3-epimerase: rpe (PVT67_16655).
(5) D-Ribulose 5-phosphate <=> D-Ribose 5-phosphate. D-Ribose 5-phosphate <=> D-Ribulose 5-phosphate (R01056, EC 5.3.1.6). Catalysed by ribose 5-phosphate isomerase A: rpiA (PVT67_15870).

Reaction sequence 3
(1) beta-D-Glucose 6-phosphate <=> D-Glucono-1,5-lactone 6-phosphate. beta-D-Glucose 6-phosphate + NADP+ <=> D-Glucono-1,5-lactone 6-phosphate + NADPH + H+ (R02736, EC 1.1.1.363, 1.1.1.49). Catalysed by glucose-6-phosphate 1-dehydrogenase: zwf (PVT67_07985).
(2) D-Glucono-1,5-lactone 6-phosphate <=> 6-Phospho-D-gluconate. D-Glucono-1,5-lactone 6-phosphate + H2O <=> 6-Phospho-D-gluconate (R02035, EC 3.1.1.31). Catalysed by 6-phosphogluconolactonase: pgl (PVT67_07990).
(3) 6-Phospho-D-gluconate <=> 2-Dehydro-3-deoxy-6-phospho-D-gluconate. 6-Phospho-D-gluconate <=> 2-Dehydro-3-deoxy-6-phospho-D-gluconate + H2O (R02036, EC 4.2.1.12). Catalysed by phosphogluconate dehydratase: edd (PVT67_07995).
(4) 2-Dehydro-3-deoxy-6-phospho-D-gluconate <=> D-Glyceraldehyde 3-phosphate + Pyruvate (R05605, EC 4.1.2.14). Catalysed by 2-dehydro-3-deoxyphosphogluconate aldolase / (4S)-4-hydroxy-2-oxoglutarate aldolase: PVT67_08000.

Reaction sequence 4
(1) Sulfate <=> Adenylyl sulfate. ATP + Sulfate <=> Diphosphate + Adenylyl sulfate (R00529, EC 2.7.7.4). Catalysed by sulfate adenylyltransferase subunit 1: PVT67_03220; sulfate adenylyltransferase subunit 2: cysD (PVT67_03215).
(2) Adenylyl sulfate <=> 3'-Phosphoadenylyl sulfate. ATP + Adenylyl sulfate <=> ADP + 3'-Phosphoadenylyl sulfate (R00509, EC 2.7.1.25). Catalysed by adenylylsulfate kinase: cysC (PVT67_03225).
(3) 3'-Phosphoadenylyl sulfate <=> Sulfite. Thioredoxin + 3'-Phosphoadenylyl sulfate <=> Thioredoxin disulfide + Sulfite + Adenosine 3',5'-bisphosphate (R02021, EC 1.8.4.8). Catalysed by phosphoadenosine phosphosulfate reductase: PVT67_03205.
(4) Sulfite <=> Hydrogen sulfide. Hydrogen sulfide + 3 NADP+ + 3 H2O <=> Sulfite + 3 NADPH + 3 H+ (R00858, EC 1.8.1.2). Catalysed by sulfite reductase (NADPH) flavoprotein alpha-component: PVT67_03195, PVT67_16115; sulfite reductase (NADPH) hemoprotein beta-component: cysI (PVT67_03200).

Reaction sequence 5
(1) Acetyl-CoA <=> Acetyl phosphate. Acetyl-CoA + Orthophosphate <=> CoA + Acetyl phosphate (R00230, EC 2.3.1.8). Catalysed by phosphate acetyltransferase: PVT67_05205.
(2) Acetyl phosphate <=> Acetate. ATP + Acetate <=> ADP + Acetyl phosphate (R00315, EC 2.7.2.1). Catalysed by acetate kinase: PVT67_05200.

Reaction sequence 6 (genes listed for only part of it)
(1) CO2 + D-Ribulose 1,5-bisphosphate <=> 3-Phospho-D-glycerate. Reaction R00024. No gene is listed for this step.
(2) 3-Phospho-D-glycerate <=> 3-Phospho-D-glyceroyl phosphate. ATP + 3-Phospho-D-glycerate <=> ADP + 3-Phospho-D-glyceroyl phosphate (R01512, EC 2.7.2.3). Catalysed by phosphoglycerate kinase: PVT67_15935.
(3) 3-Phospho-D-glyceroyl phosphate <=> D-Glyceraldehyde 3-phosphate. D-Glyceraldehyde 3-phosphate + Orthophosphate + NAD+ <=> 3-Phospho-D-glyceroyl phosphate + NADH + H+ (R01061, EC 1.2.1.12). Catalysed by glyceraldehyde 3-phosphate dehydrogenase (phosphorylating): gap (PVT67_08045), PVT67_08060.
(4) D-Glyceraldehyde 3-phosphate <=> Glycerone phosphate (R01015, EC 5.3.1.1). Catalysed by triosephosphate isomerase (TIM): tpiA (PVT67_06665).
(5) D-Glyceraldehyde 3-phosphate + Glycerone phosphate <=> D-Fructose 1,6-bisphosphate. D-Fructose 1,6-bisphosphate <=> Glycerone phosphate + D-Glyceraldehyde 3-phosphate (R01068, EC 4.1.2.13). Catalysed by fructose-bisphosphate aldolase, class II: fba (PVT67_15930).
(6) D-Fructose 1,6-bisphosphate <=> D-Fructose 6-phosphate. D-Fructose 1,6-bisphosphate + H2O <=> D-Fructose 6-phosphate + Orthophosphate (R00762, EC 3.1.3.11). Catalysed by fructose-1,6-bisphosphatase I: PVT67_03320.
(7) D-Fructose 6-phosphate + D-Glyceraldehyde 3-phosphate <=> D-Erythrose 4-phosphate + D-Xylulose 5-phosphate. Reaction R01067 (tkt), as in step 1 of reaction sequence 2.
(8) D-Erythrose 4-phosphate + Glycerone phosphate <=> Sedoheptulose 1,7-bisphosphate. Sedoheptulose 1,7-bisphosphate <=> Glycerone phosphate + D-Erythrose 4-phosphate (R01829, EC 4.1.2.13). Catalysed by fructose-bisphosphate aldolase, class II: fba.
(9) From the product of step 7: D-Erythrose 4-phosphate + D-Fructose 6-phosphate <=> Sedoheptulose 7-phosphate + D-Glyceraldehyde 3-phosphate. Reaction R08575 (tal), as in step 2 of reaction sequence 2.
(10) From the product of step 8: Sedoheptulose 1,7-bisphosphate <=> Sedoheptulose 7-phosphate. Reaction R01845. No gene is listed for this step.
(11) Sedoheptulose 7-phosphate + D-Glyceraldehyde 3-phosphate <=> D-Ribose 5-phosphate + D-Xylulose 5-phosphate. Reaction R01641 (tkt), as in step 3 of reaction sequence 2.
(12) D-Ribose 5-phosphate <=> D-Ribulose 5-phosphate. Reaction R01056 (rpiA), as in step 5 of reaction sequence 2.
(13) From the product of step 11: D-Xylulose 5-phosphate <=> D-Ribulose 5-phosphate. Reaction R01529 (rpe), as in step 4 of reaction sequence 2.
(14) D-Ribulose 5-phosphate <=> D-Ribulose 1,5-bisphosphate. ATP + D-Ribulose 5-phosphate <=> ADP + D-Ribulose 1,5-bisphosphate (R01523, EC 2.7.1.19). Catalysed by phosphoribulokinase: PVT67_16360.

Reaction sequence 7 (genes listed for only part of it)
(1) beta-D-Glucose 6-phosphate <=> D-Glucono-1,5-lactone 6-phosphate. Reaction R02736 (zwf), as in step 1 of reaction sequence 3. Alternatively: beta-D-Glucose 6-phosphate + NAD+ <=> D-Glucono-1,5-lactone 6-phosphate + NADH + H+ (R10907, EC 1.1.1.363). Catalysed by glucose-6-phosphate 1-dehydrogenase: zwf.
(2) D-Glucono-1,5-lactone 6-phosphate <=> 6-Phospho-D-gluconate. Reaction R02035 (pgl), as in step 2 of reaction sequence 3.
(3) 6-Phospho-D-gluconate <=> D-Ribulose 5-phosphate. Reaction R01528 or R10221. No gene is listed for this step.
(4) D-Ribulose 5-phosphate <=> D-Xylulose 5-phosphate. Reaction R01529 (rpe), as in step 4 of reaction sequence 2.
(5) From the product of step 3: D-Ribulose 5-phosphate <=> D-Ribose 5-phosphate. Reaction R01056 (rpiA), as in step 5 of reaction sequence 2.
(6) D-Ribose 5-phosphate + D-Xylulose 5-phosphate <=> Sedoheptulose 7-phosphate + D-Glyceraldehyde 3-phosphate. Reaction R01641 (tkt), as in step 3 of reaction sequence 2.
(7) Sedoheptulose 7-phosphate + D-Glyceraldehyde 3-phosphate <=> D-Erythrose 4-phosphate + D-Fructose 6-phosphate. Reaction R08575 (tal), as in step 2 of reaction sequence 2.
(8) D-Erythrose 4-phosphate + D-Xylulose 5-phosphate <=> D-Fructose 6-phosphate + D-Glyceraldehyde 3-phosphate. Reaction R01067 (tkt), as in step 1 of reaction sequence 2.
(9) D-Fructose 6-phosphate <=> alpha-D-Glucose 6-phosphate. alpha-D-Glucose 6-phosphate <=> D-Fructose 6-phosphate (R13199, EC 5.3.1.9). Catalysed by glucose-6-phosphate isomerase: pgi (PVT67_13705).
(10) alpha-D-Glucose 6-phosphate <=> beta-D-Glucose 6-phosphate (R02739, EC 5.1.3.15, 5.3.1.9). Catalysed by glucose-6-phosphate 1-epimerase: PVT67_13160; glucose-6-phosphate isomerase: pgi.

Reaction sequence 8 (genes listed for only part of it)
(1) Acetyl-CoA <=> Pyruvate. Reaction R01196 or R10866. No gene is listed for this step.
(2) Pyruvate <=> Phosphoenolpyruvate. ATP + Pyruvate + H2O <=> AMP + Phosphoenolpyruvate + Orthophosphate (R00199, EC 2.7.9.2). Catalysed by pyruvate, water dikinase: ppsA (PVT67_08245).
(3) Phosphoenolpyruvate <=> Oxaloacetate. Orthophosphate + Oxaloacetate <=> H2O + Phosphoenolpyruvate + CO2 (R00345, EC 4.1.1.31). Catalysed by phosphoenolpyruvate carboxylase: ppc (PVT67_16800).
(4) Oxaloacetate <=> (S)-Malate. Reaction R00342 (mdh), as in step 8 of reaction sequence 1.
(5) (S)-Malate <=> Fumarate. Reaction R01082 (PVT67_07760, PVT67_06120), as in step 7 of reaction sequence 1.
(6) Fumarate <=> Succinate. Reaction R02164 (sdhA, PVT67_07480, sdhC, sdhD), as in step 6 of reaction sequence 1.
(7) Succinate <=> Succinyl-CoA. ATP + Succinate + CoA <=> ADP + Orthophosphate + Succinyl-CoA (R00405, EC 6.2.1.5). Catalysed by succinyl-CoA synthetase alpha subunit: sucD (PVT67_07500); succinyl-CoA synthetase beta subunit: sucC (PVT67_07495).
(8) Succinyl-CoA <=> 2-Oxoglutarate. Reaction R01197. No gene is listed for this step.
(9) 2-Oxoglutarate <=> Isocitrate. Isocitrate + NADP+ <=> 2-Oxoglutarate + CO2 + NADPH + H+ (R00267, EC 1.1.1.42). Catalysed by isocitrate dehydrogenase: PVT67_08420.
(10) Isocitrate <=> cis-Aconitate. Isocitrate <=> cis-Aconitate + H2O (R01900, EC 4.2.1.3). Catalysed by aconitate hydratase: acnA; aconitate hydratase 2 / 2-methylisocitrate dehydratase: acnB.
(11) cis-Aconitate <=> Citrate. Citrate <=> cis-Aconitate + H2O (R01325, EC 4.2.1.3). Catalysed by aconitate hydratase: acnA; aconitate hydratase 2 / 2-methylisocitrate dehydratase: acnB.
(12) Citrate <=> (3S)-Citryl-CoA. Reaction R01322. No gene is listed for this step.
(13) (3S)-Citryl-CoA <=> Oxaloacetate + Acetyl-CoA. Reaction R00354. No gene is listed for this step.

Reaction sequence 9 (genes listed for only part of it)
(1) Glycine <=> L-Serine. 5,10-Methylenetetrahydrofolate + Glycine + H2O <=> Tetrahydrofolate + L-Serine (R00945, EC 2.1.2.1). Catalysed by glycine hydroxymethyltransferase: PVT67_14790.
(2) L-Serine <=> Hydroxypyruvate. L-Serine + Glyoxylate <=> Hydroxypyruvate + Glycine (R00588, EC 2.6.1.45). Catalysed by alanine-glyoxylate transaminase / serine-glyoxylate transaminase / serine-pyruvate transaminase: PVT67_12345.
(3) Hydroxypyruvate <=> D-Glycerate. D-Glycerate + NAD+ <=> Hydroxypyruvate + NADH + H+ (R01388, EC 1.1.1.29, 1.1.1.81). Catalysed by glycerate dehydrogenase: PVT67_07880; glyoxylate/hydroxypyruvate reductase: PVT67_16795.
(4) D-Glycerate <=> 2-Phospho-D-glycerate. Reaction R08572. No gene is listed for this step.
(5) 2-Phospho-D-glycerate <=> Phosphoenolpyruvate. 2-Phospho-D-glycerate <=> Phosphoenolpyruvate + H2O (R00658, EC 4.2.1.11). Catalysed by enolase 1/2/3: eno (PVT67_04100).
(6) Phosphoenolpyruvate <=> Oxaloacetate. Reaction R00345 (ppc), as in step 3 of reaction sequence 8.
(7) Oxaloacetate <=> (S)-Malate. Reaction R00342 (mdh), as in step 8 of reaction sequence 1.
(8) (S)-Malate <=> L-Malyl-CoA. Reaction R01256. No gene is listed for this step.
(9) L-Malyl-CoA <=> Glyoxylate. Reaction R00473. No gene is listed for this step.
(10) Glyoxylate <=> Glycine. Reaction R00588 (PVT67_12345), as in step 2 of reaction sequence 9.

Further reactions
* Acetyl-CoA <=> Malonyl-CoA. ATP + Acetyl-CoA + HCO3- <=> ADP + Orthophosphate + Malonyl-CoA (R00742, EC 6.4.1.2). Catalysed by acetyl-CoA carboxylase, biotin carboxylase subunit: accC (PVT67_17085); acetyl-CoA carboxylase carboxyl transferase subunit alpha: accA (PVT67_12635); acetyl-CoA carboxylase carboxyl transferase subunit beta: accD (PVT67_10685); acetyl-CoA carboxylase biotin carboxyl carrier protein: accB (PVT67_17090).
* 3-Hydroxypropionyl-CoA <=> Propenoyl-CoA. 3-Hydroxypropionyl-CoA <=> Propenoyl-CoA + H2O (R03045, EC 4.2.1.17). Catalysed by 3-hydroxyacyl-CoA dehydrogenase / enoyl-CoA hydratase / 3-hydroxybutyryl-CoA epimerase: fadJ (PVT67_10775); 3-hydroxyacyl-CoA dehydrogenase / enoyl-CoA hydratase / 3-hydroxybutyryl-CoA epimerase / enoyl-CoA isomerase: fadB (PVT67_00050).
* Crotonoyl-CoA <=> (S)-3-Hydroxybutanoyl-CoA. (S)-3-Hydroxybutanoyl-CoA <=> Crotonoyl-CoA + H2O (R03026, EC 4.2.1.17). Catalysed by 3-hydroxyacyl-CoA dehydrogenase / enoyl-CoA hydratase / 3-hydroxybutyryl-CoA epimerase: fadJ; 3-hydroxyacyl-CoA dehydrogenase / enoyl-CoA hydratase / 3-hydroxybutyryl-CoA epimerase / enoyl-CoA isomerase: fadB.
* (S)-3-Hydroxybutanoyl-CoA <=> Acetoacetyl-CoA. (S)-3-Hydroxybutanoyl-CoA + NAD+ <=> Acetoacetyl-CoA + NADH + H+ (R01975, EC 1.1.1.35). Catalysed by 3-hydroxyacyl-CoA dehydrogenase / enoyl-CoA hydratase / 3-hydroxybutyryl-CoA epimerase: fadJ; 3-hydroxyacyl-CoA dehydrogenase / enoyl-CoA hydratase / 3-hydroxybutyryl-CoA epimerase / enoyl-CoA isomerase: fadB.
* Acetoacetyl-CoA <=> Acetyl-CoA. 2 Acetyl-CoA <=> CoA + Acetoacetyl-CoA (R00238, EC 2.3.1.16, 2.3.1.9). Catalysed by acetyl-CoA C-acetyltransferase: PVT67_06270, PVT67_14285; acetyl-CoA acyltransferase: fadA (PVT67_00045), fadI (PVT67_10780).
* 2-Hydroxymuconate <=> gamma-Oxalocrotonate (R03966, EC 5.3.2.6). Catalysed by 4-oxalocrotonate tautomerase: PVT67_04365.
* 2-Hydroxy-5-methyl-cis,cis-muconate <=> 2-Oxo-5-methyl-cis-muconate (R05389, EC 5.3.2.6). Catalysed by 4-oxalocrotonate tautomerase: PVT67_04365.
* Acetoacetyl-CoA <=> (R)-3-Hydroxybutanoyl-CoA. (R)-3-Hydroxybutanoyl-CoA + NADP+ <=> Acetoacetyl-CoA + NADPH + H+ (R01977, EC 1.1.1.36). Catalysed by acetoacetyl-CoA reductase: phbB (PVT67_04875).
* Oxaloacetate + Acetyl-CoA <=> Citrate. Citrate + CoA <=> Acetyl-CoA + H2O + Oxaloacetate (R00351, EC 2.3.3.1, 2.3.3.5). Catalysed by citrate synthase: PVT67_07460, PVT67_13020; 2-methylcitrate synthase: prpC.
* Isocitrate <=> Oxalosuccinate. Isocitrate + NADP+ <=> Oxalosuccinate + NADPH + H+ (R01899, EC 1.1.1.42). Catalysed by isocitrate dehydrogenase: PVT67_08420.
* Oxalosuccinate <=> 2-Oxoglutarate. Oxalosuccinate <=> 2-Oxoglutarate + CO2 (R00268, EC 1.1.1.42). Catalysed by isocitrate dehydrogenase: PVT67_08420.
* 2-Oxoglutarate <=> L-Glutamate. L-Glutamate + NADP+ + H2O <=> 2-Oxoglutarate + Ammonia + NADPH + H+ (R00248, EC 1.4.1.13). Catalysed by glutamate synthase (NADPH) large chain: gltB (PVT67_14320); glutamate synthase (NADPH) small chain: PVT67_14325.
* 5-Oxopentanoate <=> Glutarate. 5-Oxopentanoate + NAD+ + H2O <=> Glutarate + NADH + H+ (R02401, EC 1.2.1.20). Catalysed by succinate-semialdehyde dehydrogenase / glutarate-semialdehyde dehydrogenase: PVT67_16660.
* L-Lysine <=> D-Lysine (R00460, EC 5.1.1.10). Catalysed by amino-acid racemase: PVT67_17265.
* (R)-2-Hydroxyglutarate <=> 2-Oxoglutarate (R13036, EC 1.1.-.-). Catalysed by (R)-2-hydroxyglutarate dehydrogenase: PVT67_08335.
* trans-3-Hydroxycinnamate <=> trans-2,3-Dihydroxycinnamate. trans-3-Hydroxycinnamate + Oxygen + NADH + H+ <=> trans-2,3-Dihydroxycinnamate + H2O + NAD+ (R06787, EC 1.14.13.127). Catalysed by 3-(3-hydroxy-phenyl)propionate hydroxylase: PVT67_08990.
* 5-Carboxy-2-pentenoyl-CoA <=> (3S)-3-Hydroxyadipyl-CoA. 5-Carboxy-2-pentenoyl-CoA + H2O <=> (3S)-3-Hydroxyadipyl-CoA (R06942, EC 4.2.1.17). Catalysed by 3-hydroxyacyl-CoA dehydrogenase / enoyl-CoA hydratase / 3-hydroxybutyryl-CoA epimerase: fadJ; 3-hydroxyacyl-CoA dehydrogenase / enoyl-CoA hydratase / 3-hydroxybutyryl-CoA epimerase / enoyl-CoA isomerase: fadB.
* (3S)-3-Hydroxyadipyl-CoA <=> 3-Oxoadipyl-CoA. (3S)-3-Hydroxyadipyl-CoA + NAD+ <=> 3-Oxoadipyl-CoA + NADH + H+ (R06941, EC 1.1.1.157, 1.1.1.35). Catalysed by 3-hydroxybutyryl-CoA dehydrogenase: PVT67_05975; 3-hydroxyacyl-CoA dehydrogenase / enoyl-CoA hydratase / 3-hydroxybutyryl-CoA epimerase: fadJ; 3-hydroxyacyl-CoA dehydrogenase / enoyl-CoA hydratase / 3-hydroxybutyryl-CoA epimerase / enoyl-CoA isomerase: fadB.
* 3-Oxoadipyl-CoA <=> Succinyl-CoA. Succinyl-CoA + Acetyl-CoA <=> CoA + 3-Oxoadipyl-CoA (R00829, EC 2.3.1.16). Catalysed by acetyl-CoA acyltransferase: fadA, fadI.
* Acetate <=> Acetyl-CoA. ATP + Acetate + CoA <=> AMP + Diphosphate + Acetyl-CoA (R00235, EC 6.2.1.1). Catalysed by acetyl-CoA synthetase: acs (PVT67_08770), acsA (PVT67_10920).
* 10-Formyltetrahydrofolate <=> 5,10-Methenyltetrahydrofolate. 5,10-Methenyltetrahydrofolate + H2O <=> 10-Formyltetrahydrofolate + H+ (R01655, EC 3.5.4.9). Catalysed by methylenetetrahydrofolate dehydrogenase (NADP+) / methenyltetrahydrofolate cyclohydrolase: folD (PVT67_10625).
* 5,10-Methenyltetrahydrofolate <=> 5,10-Methylenetetrahydrofolate. 5,10-Methylenetetrahydrofolate + NADP+ <=> 5,10-Methenyltetrahydrofolate + NADPH (R01220, EC 1.5.1.5). Catalysed by methylenetetrahydrofolate dehydrogenase (NADP+) / methenyltetrahydrofolate cyclohydrolase: folD.
* 5,10-Methylenetetrahydrofolate <=> 5-Methyltetrahydrofolate. 5-Methyltetrahydrofolate + NAD+ <=> 5,10-Methylenetetrahydrofolate + NADH + H+ (R07168, EC 1.5.1.54). Catalysed by methylenetetrahydrofolate reductase (NADH): metF (PVT67_16915).
* (2R)-3-Sulfolactate <=> 3-Sulfopyruvate. (2R)-3-Sulfolactate + NAD+ <=> 3-Sulfopyruvate + NADH + H+ (R07136, EC 1.1.1.37). Catalysed by malate dehydrogenase: mdh.
* L-Aspartate <=> 4-Phospho-L-aspartate. ATP + L-Aspartate <=> ADP + 4-Phospho-L-aspartate (R00480, EC 2.7.2.4). Catalysed by aspartate kinase: PVT67_04195, lysC (PVT67_11910); bifunctional aspartokinase / homoserine dehydrogenase 1: thrA (PVT67_08755); bifunctional aspartokinase / homoserine dehydrogenase 2: PVT67_16925.
* 4-Phospho-L-aspartate <=> L-Aspartate 4-semialdehyde. L-Aspartate 4-semialdehyde + Orthophosphate + NADP+ <=> 4-Phospho-L-aspartate + NADPH + H+ (R02291, EC 1.2.1.11). Catalysed by aspartate-semialdehyde dehydrogenase: PVT67_10700.
* 3-Oxopropanoate <=> Acetyl-CoA. 3-Oxopropanoate + CoA + NAD+ <=> Acetyl-CoA + CO2 + NADH + H+ (R00705, EC 1.2.1.18, 1.2.1.27). Catalysed by malonate-semialdehyde dehydrogenase (acetylating) / methylmalonate-semialdehyde dehydrogenase: PVT67_06275.
* 3-Oxopropanoate <=> Acetyl-CoA. 3-Oxopropanoate + CoA + NADP+ <=> Acetyl-CoA + CO2 + NADPH + H+ (R00706, EC 1.2.1.18). Catalysed by malonate-semialdehyde dehydrogenase (acetylating) / methylmalonate-semialdehyde dehydrogenase: PVT67_06275.

Name of this pathway: Microbial metabolism in diverse environments - Gallaecimonas kandeliae
KEGG pathway gkn01120
Class: Pathway map
